Biosynthesis of amino acids in Yarrowia lipolytica (part 2 of 2)
Subsystem of v4.1.2 (Halion1/dFBA-Y.lipo), a genome-scale metabolic model of Yarrowia lipolytica. It holds 138 reactions and 97 genes.

68. cystathionine beta-synthase (y000309), EC 4.2.1.22
   L-homocysteine + L-serine => H2O + L-cystathionine  (cytoplasm)
   Genes: YALI0E09108g
   Evidence: PMID 10766767
   Note: Reaction included due to orthology and bidirectional BLAST with S. cerevisiae gene, added by getModelFromHomology

69. cystathionine b-lyase (y000308), EC 4.4.1.8
   H2O + L-cystathionine => ammonium + L-homocysteine + pyruvate  (cytoplasm)
   Genes: YALI0D00605g
   Evidence: PMID 10922376
   Note: Reaction included due to orthology and bidirectional BLAST with S. cerevisiae gene, added by getModelFromHomology

70. 5-methyltetrahydropteroyltriglutamate-homocysteine S-methyltransferase (y000085), EC 2.1.1.14
   5-methyltetrahydropteroyltri-L-glutamic acid + L-homocysteine => L-methionine + tetrahydropteroyltri-L-glutamic acid  (cytoplasm)
   Genes: YALI0E12683g
   Evidence: PMID 3542720
   Note: Reaction included due to orthology and bidirectional BLAST with S. cerevisiae gene, added by getModelFromHomology

71. methionine adenosyltransferase (y000726), EC 2.5.1.6
   ATP + H2O + L-methionine => diphosphate + phosphate + S-adenosyl-L-methionine  (cytoplasm)
   Genes: YALI0B14509g
   Evidence: PMID 194884
   Note: Reaction included due to orthology and bidirectional BLAST with S. cerevisiae gene, added by getModelFromHomology

72. methionine synthase (y000727), EC 2.1.1.14
   5-methyltetrahydrofolate + L-homocysteine => H+ + L-methionine + THF  (cytoplasm)
   Genes: YALI0E12683g
   Evidence: PMID 16083849
   Note: Reaction included due to orthology and bidirectional BLAST with S. cerevisiae gene, added by getModelFromHomology

73. glycine hydroxymethyltransferase (y000502), EC 2.1.2.1
   L-serine + THF <=> 5,10-methylenetetrahydrofolate + H2O + L-glycine  (cytoplasm)
   Genes: YALI0D22484g or YALI0E16346g
   Evidence: PMID 8852837

74. pyruvate carboxylase (y000958), EC 6.4.1.1
   ATP + bicarbonate + pyruvate => ADP + H+ + oxaloacetate + phosphate  (cytoplasm)
   Genes: YALI0C24101g or YALI0E07271g
   Note: Reaction included due to bidirectional BLAST with S. cerevisiae gene, added by getModelFromHomology

75. cystathionine g-lyase (y000310), EC 4.4.1.1
   H2O + L-cystathionine => 2-oxobutanoate + ammonium + L-cysteine  (cytoplasm)
   Genes: YALI0D00605g or YALI0F05874g
   Evidence: PMID 1577698

76. cystathionine gamma-synthase (y000311), EC 2.5.1.48
   L-cysteine + O-acetyl-L-homoserine => acetate + H+ + L-cystathionine  (cytoplasm)
   Genes: YALI0D17402g
   Evidence: PMID 10821189
   Note: Reaction included due to orthology and bidirectional BLAST with S. cerevisiae gene, added by getModelFromHomology

77. O-succinylhomoserine lyase (L-cysteine) (y000815), EC 4.4.1.1
   L-cysteine + O-succinyl-L-homoserine <=> H+ + L-cystathionine + succinate  (cytoplasm)
   Genes: YALI0D00605g or YALI0F05874g
   Evidence: PMID 8511969

78. L-serine deaminase (y000689), EC 4.3.1.17, 4.3.1.19
   L-serine => ammonium + pyruvate  (cytoplasm)
   Genes: YALI0E10307g
   Evidence: PMID 2194168
   Note: Reaction included due to bidirectional BLAST with S. cerevisiae gene, added by getModelFromHomology

79. histidinol-phosphatase (y000537), EC 3.1.3.15
   H2O + L-histidinol phosphate => phosphate + L-histidinol  (cytoplasm)
   Genes: YALI0E05049g
   Note: Identified by MENECO to produce biomass components

80. histidinol dehydrogenase (y000536), EC 1.1.1.23, 3.5.4.19, 3.6.1.31
   H2O + 2 NAD + L-histidinol => 3 H+ + L-histidine + 2 NADH  (cytoplasm)
   Genes: YALI0A15950g
   Note: Reaction included due to bidirectional BLAST with S. cerevisiae gene, added by getModelFromHomology

81. transaldolase (y001048), EC 2.2.1.2
   glyceraldehyde 3-phosphate + sedoheptulose 7-phosphate <=> D-erythrose 4-phosphate + D-fructose 6-phosphate  (cytoplasm)
   Genes: YALI0F15587g
   Evidence: PMID 8300619
   Note: Reaction included due to orthology and bidirectional BLAST with S. cerevisiae gene, added by getModelFromHomology

82. transketolase 2 (y001050), EC 2.2.1.1
   D-erythrose 4-phosphate + D-xylulose 5-phosphate <=> D-fructose 6-phosphate + glyceraldehyde 3-phosphate  (cytoplasm)
   Genes: YALI0E06479g
   Note: Reaction included due to orthology and bidirectional BLAST with S. cerevisiae gene, added by getModelFromHomology

83. phosphofructokinase (y000886), EC 2.7.1.11
   ATP + D-fructose 6-phosphate => ADP + D-fructose 1,6-bisphosphate + H+  (cytoplasm)
   Genes: YALI0D16357g and YALI0D16357g
   Evidence: PMID 3007939
   Note: Reaction included due to bidirectional BLAST with S. cerevisiae gene, added by getModelFromHomology

84. glyceraldehyde-3-phosphate dehydrogenase (y000486), EC 1.2.1.12
   glyceraldehyde 3-phosphate + NAD + phosphate <=> 1,3-bisphospho-D-glycerate + H+ + NADH  (cytoplasm)
   Genes: YALI0C06369g
   Evidence: PMID 3905788
   Note: Reaction included due to orthology and bidirectional BLAST with S. cerevisiae gene, added by getModelFromHomology

85. diphosphoglyceromutase (y000356), EC 5.4.2.11
   1,3-bisphospho-D-glycerate <=> 2,3-bisphospho-D-glyceric acid + H+  (cytoplasm)
   Genes: YALI0B02728g
   Evidence: PMID 6313356
   Note: Reaction included due to orthology and bidirectional BLAST with S. cerevisiae gene, added by getModelFromHomology

86. phosphoglycerate kinase (y000892), EC 2.7.2.3
   1,3-bisphospho-D-glycerate + ADP <=> 3-phosphoglycerate + ATP  (cytoplasm)
   Genes: YALI0D12400g
   Evidence: PMID 6347186
   Note: Reaction included due to bidirectional BLAST with S. cerevisiae gene, added by getModelFromHomology

87. phosphoglycerate dehydrogenase (y000891), EC 1.1.1.399, 1.1.1.95
   3-phosphoglycerate + NAD => 3-phospho-hydroxypyruvate + H+ + NADH  (cytoplasm)
   Genes: YALI0F09966g
   Evidence: PMID 12525494
   Note: Reaction included due to orthology and bidirectional BLAST with S. cerevisiae gene, added by getModelFromHomology

88. phosphoglycerate mutase (y000893), EC 5.4.2.11
   3-phosphoglycerate <=> 2-phospho-D-glyceric acid  (cytoplasm)
   Genes: YALI0B02728g
   Evidence: PMID 3033435
   Note: Reaction included due to orthology and bidirectional BLAST with S. cerevisiae gene, added by getModelFromHomology

89. enolase (y000366), EC 4.2.1.11
   2-phospho-D-glyceric acid <=> H2O + phosphoenolpyruvate  (cytoplasm)
   Genes: YALI0F16819g
   Evidence: PMID 7520111
   Note: Reaction included due to orthology and bidirectional BLAST with S. cerevisiae gene, added by getModelFromHomology

90. pyruvate kinase (y000962), EC 2.7.1.40
   ADP + H+ + phosphoenolpyruvate => ATP + pyruvate  (cytoplasm)
   Genes: YALI0F09185g
   Evidence: PMID 6185493
   Note: Reaction included due to orthology and bidirectional BLAST with S. cerevisiae gene, added by getModelFromHomology

91. transketolase 1 (y001049), EC 2.2.1.1
   D-xylulose 5-phosphate + ribose-5-phosphate <=> glyceraldehyde 3-phosphate + sedoheptulose 7-phosphate  (cytoplasm)
   Genes: YALI0E06479g
   Evidence: PMID 8268320
   Note: Reaction included due to orthology and bidirectional BLAST with S. cerevisiae gene, added by getModelFromHomology

92. triose-phosphate isomerase (y001054), EC 5.3.1.1
   dihydroxyacetone phosphate <=> glyceraldehyde 3-phosphate  (cytoplasm)
   Genes: YALI0F05214g
   Evidence: PMID 6759603
   Note: Reaction included due to orthology and bidirectional BLAST with S. cerevisiae gene, added by getModelFromHomology

93. phosphofructokinase (s7p) (y000887), EC 2.7.1.11
   ATP + sedoheptulose 7-phosphate => ADP + H+ + sedoheptulose 1,7-bisphosphate  (cytoplasm)
   Genes: YALI0D16357g and YALI0D16357g
   Note: Reaction included due to bidirectional BLAST with S. cerevisiae gene, added by getModelFromHomology

94. sedoheptulose bisphosphatase (y002126), EC 3.1.3.37
   sedoheptulose 1,7-bisphosphate => phosphate + sedoheptulose 7-phosphate  (cytoplasm)
   Genes: YALI0D09229g
   Evidence: PMID 21663798, 22672422
   Note: Reaction included due to orthology and bidirectional BLAST with S. cerevisiae gene, added by getModelFromHomology

95. Imidazole-glycerol-3-phosphate synthase (y000563), EC 2.4.2.-, 4.1.3.-
   5-[(5-phospho-1-deoxy-D-ribulos-1-ylamino)methylideneamino]-1-(5-phospho-D-ribosyl)imidazole-4-carboxamide + L-glutamine => AICAR + D-erythro-1-(imidazol-4-yl)glycerol 3-phosphate + H+ + L-glutamate  (cytoplasm)
   Genes: YALI0C07128g
   Note: Reaction included due to orthology and bidirectional BLAST with S. cerevisiae gene, added by getModelFromHomology

96. imidazoleglycerol-phosphate dehydratase (y000564), EC 4.2.1.19
   D-erythro-1-(imidazol-4-yl)glycerol 3-phosphate => 3-(imidazol-4-yl)-2-oxopropyl dihydrogen phosphate + H2O  (cytoplasm)
   Genes: YALI0E33957g
   Note: Reaction included due to orthology and bidirectional BLAST with S. cerevisiae gene, added by getModelFromHomology

97. L-aminoadipate-semialdehyde dehydrogenase (NADPH) (y000678), EC 1.2.1.31, 1.2.1.95, 2.7.8.7
   ATP + H+ + L-2-aminoadipate + NADPH => AMP + diphosphate + L-allysine + NADP(+)  (cytoplasm)
   Genes: YALI0E06457g and YALI0E09306g
   Evidence: PMID 3928261
   Note: Reaction included due to orthology with S. cerevisiae gene, added by getModelFromHomology

98. 4-hydroxy-L-threonine synthase (y000069), EC 4.2.3.1
   H2O + 4-(phosphonooxy)-L-threonine => phosphate + 4-hydroxy-L-threonine  (cytoplasm)
   Genes: YALI0F23221g
   Evidence: PMID 8082795
   Note: Reaction included due to bidirectional BLAST with S. cerevisiae gene, added by getModelFromHomology

99. aspartate kinase (y000215), EC 2.7.2.4
   ATP + L-aspartate => 4-phospho-L-aspartate + ADP  (cytoplasm)
   Genes: YALI0D11704g
   Evidence: PMID 9315655
   Note: Reaction included due to orthology and bidirectional BLAST with S. cerevisiae gene, added by getModelFromHomology

100. aspartate-semialdehyde dehydrogenase (y000219), EC 1.2.1.11
   4-phospho-L-aspartate + H+ + NADPH => L-aspartate 4-semialdehyde + NADP(+) + phosphate  (cytoplasm)
   Genes: YALI0D13596g
   Evidence: PMID 2570346
   Note: Reaction included due to orthology and bidirectional BLAST with S. cerevisiae gene, added by getModelFromHomology

101. homoserine dehydrogenase (NADH) (y000546), EC 1.1.1.3
   H+ + L-aspartate 4-semialdehyde + NADH => L-homoserine + NAD  (cytoplasm)
   Genes: YALI0D01089g
   Evidence: PMID 8500624, 11341914
   Note: Reaction included due to orthology and bidirectional BLAST with S. cerevisiae gene, added by getModelFromHomology

102. homoserine kinase (y000548), EC 2.7.1.39
   ATP + L-homoserine => ADP + H+ + O-phospho-L-homoserine  (cytoplasm)
   Genes: YALI0F13453g
   Evidence: PMID 8973190
   Note: Reaction included due to orthology and bidirectional BLAST with S. cerevisiae gene, added by getModelFromHomology

103. threonine synthase (y001041), EC 4.2.3.1
   H2O + O-phospho-L-homoserine => L-threonine + phosphate  (cytoplasm)
   Genes: YALI0F23221g
   Evidence: PMID 8082795
   Note: Reaction included due to bidirectional BLAST with S. cerevisiae gene, added by getModelFromHomology

104. L-threonine deaminase (y000692), EC 4.3.1.17, 4.3.1.19
   L-threonine => 2-oxobutanoate + ammonium  (cytoplasm)
   Genes: YALI0E10307g
   Evidence: PMID 1628804
   Note: Reaction included due to bidirectional BLAST with S. cerevisiae gene, added by getModelFromHomology

105. threonine aldolase (y001040), EC 4.1.2.48
   L-threonine => acetaldehyde + L-glycine  (cytoplasm)
   Genes: YALI0A21417g
   Evidence: PMID 9151955
   Note: Reaction included due to orthology and bidirectional BLAST with S. cerevisiae gene, added by getModelFromHomology

106. homoserine dehydrogenase (NADP) (y000547), EC 1.1.1.3
   H+ + L-aspartate 4-semialdehyde + NADPH => L-homoserine + NADP(+)  (cytoplasm)
   Genes: YALI0D01089g
   Evidence: PMID 8500624
   Note: Reaction included due to orthology and bidirectional BLAST with S. cerevisiae gene, added by getModelFromHomology

107. citrate synthase (y000300), EC 2.3.3.1
   acetyl-CoA + H2O + oxaloacetate => citrate + CoA + H+  (mitochondrion)
   Genes: YALI0E00638g or YALI0E02684g
   Evidence: PMID 9140965
   Note: Reaction included due to orthology and bidirectional BLAST with S. cerevisiae gene, added by getModelFromHomology

108. citrate to cis-aconitate(3-) (y000302), EC 4.2.1.3
   citrate <=> cis-aconitate + H2O  (mitochondrion)
   Genes: YALI0D09361g or YALI0E14949g
   Evidence: PMID 21623372

109. cis-aconitate(3-) to isocitrate (y000280), EC 4.2.1.3
   cis-aconitate + H2O <=> isocitrate  (mitochondrion)
   Genes: YALI0D09361g or YALI0E14949g
   Evidence: PMID 21623372

110. isocitrate dehydrogenase (NAD+) (y000658), EC 1.1.1.41
   isocitrate + NAD => 2-oxoglutarate + CO2 + NADH  (mitochondrion)
   Genes: YALI0D06303g or (YALI0E05137g and YALI0D06303g) or YALI0E05137g
   Evidence: PMID 1644826

111. citrate to cis-aconitate(3-), cytoplasmic (y000303), EC 4.2.1.3
   citrate <=> cis-aconitate + H2O  (cytoplasm)
   Genes: YALI0D09361g or YALI0E14949g
   Evidence: PMID 15975908

112. cis-aconitate(3-) to isocitrate (y002305), EC 4.2.1.3
   cis-aconitate + H2O <=> isocitrate  (cytoplasm)
   Genes: YALI0D09361g or YALI0E14949g
   Evidence: PMID 15975908

113. cysteine synthase (y000312), EC 2.5.1.47, 2.5.1.49
   hydrogen sulfide + O-acetyl-L-serine => acetate + H+ + L-cysteine  (cytoplasm)
   Genes: YALI0D25168g
   Evidence: PMID 21623372, 7765825
   Note: Reaction included due to orthology and bidirectional BLAST with S. cerevisiae gene, added by getModelFromHomology

114. glycine hydroxymethyltransferase (y000503), EC 2.1.2.1
   L-serine + THF <=> 5,10-methylenetetrahydrofolate + H2O + L-glycine  (mitochondrion)
   Genes: YALI0D22484g or YALI0E16346g
   Evidence: PMID 22672422, 8852837

115. homocitrate synthase (y000543), EC 2.3.3.14
   2-oxoglutarate + acetyl-CoA + H2O => CoA + H+ + homocitrate  (nucleus)
   Genes: YALI0F31075g
   Note: Reaction included due to orthology and bidirectional BLAST with S. cerevisiae gene, added by getModelFromHomology

116. isocitrate dehydrogenase (NADP+), peroxisomal (y000661), EC 1.1.1.42
   isocitrate + NADP(+) => 2-oxoglutarate + CO2 + NADPH  (peroxisome)
   Genes: YALI0F04095g
   Evidence: PMID 9175438
   Note: Reaction included due to orthology and bidirectional BLAST with S. cerevisiae gene, added by getModelFromHomology

117. aspartate transaminase (y000218), EC 2.6.1.1
   2-oxoglutarate + L-aspartate <=> L-glutamate + oxaloacetate  (peroxisome)
   Genes: YALI0B02178g or YALI0F29337g
   Evidence: PMID 9288922
   Note: Reaction included due to bidirectional BLAST with S. cerevisiae gene, added by getModelFromHomology

118. tyrosine transaminase (y001065), EC 2.6.1.1
   3-(4-hydroxyphenyl)pyruvate + L-glutamate => 2-oxoglutarate + L-tyrosine  (peroxisome)
   Genes: YALI0B02178g or YALI0F29337g
   Note: Reaction included due to bidirectional BLAST with S. cerevisiae gene, added by getModelFromHomology

119. L-erythro-4-hydroxyglutamate:2-oxoglutarate aminotransferase (y000683), EC 2.6.1.1
   2-oxoglutarate + erythro-4-hydroxy-L-glutamic acid => 4-hydroxy-2-oxoglutarate + L-glutamate  (peroxisome)
   Genes: YALI0B02178g or YALI0F29337g
   Note: Reaction included due to bidirectional BLAST with S. cerevisiae gene, added by getModelFromHomology

120. citrate synthase, peroxisomal (y000301), EC 2.3.3.16
   acetyl-CoA + H2O + oxaloacetate => CoA + H+ + citrate  (peroxisome)
   Genes: YALI0E00638g or YALI0E02684g
   Evidence: PMID 10587442
   Note: Reaction included due to bidirectional BLAST with S. cerevisiae gene, added by getModelFromHomology

121. L-allo-threonine aldolase (y000675), EC 4.1.2.48
   L-allothreonine => acetaldehyde + L-glycine  (cytoplasm)
   Genes: YALI0A21417g
   Evidence: PMID 9151955
   Note: Reaction included due to orthology and bidirectional BLAST with S. cerevisiae gene, added by getModelFromHomology

122. L-hydroxyproline reductase (NADP) (y000687), EC 1.5.1.2
   1-pyrroline-3-hydroxy-5-carboxylic acid + 2 H+ + NADPH => L-proline + NADP(+)  (cytoplasm)
   Genes: YALI0B14399g
   Note: Reaction included due to orthology with S. cerevisiae gene, added by getModelFromHomology

123. L-threonine deaminase (y000693), EC 4.3.1.19
   L-threonine => 2-oxobutanoate + ammonium  (mitochondrion)
   Genes: YALI0D02497g
   Evidence: PMID 3289762
   Note: Reaction included due to orthology and bidirectional BLAST with S. cerevisiae gene, added by getModelFromHomology

124. O-acetylhomoserine (thiol)-lyase (y000812), EC 2.5.1.47, 2.5.1.49
   methanethiol + O-acetyl-L-homoserine => acetate + H+ + L-methionine  (cytoplasm)
   Genes: YALI0D25168g
   Evidence: PMID 15042590
   Note: Reaction included due to orthology and bidirectional BLAST with S. cerevisiae gene, added by getModelFromHomology

125. O-acetylhomoserine (thiol)-lyase (y000813), EC 2.5.1.47, 2.5.1.49
   hydrogen sulfide + O-acetyl-L-homoserine => acetate + H+ + L-homocysteine  (cytoplasm)
   Genes: YALI0D25168g
   Evidence: PMID 15042590
   Note: Reaction included due to orthology and bidirectional BLAST with S. cerevisiae gene, added by getModelFromHomology

126. pyrroline-5-carboxylate reductase (y000957), EC 1.5.1.2
   1-pyrroline-5-carboxylate + 2 H+ + NADPH => L-proline + NADP(+)  (cytoplasm)
   Genes: YALI0B14399g
   Note: Reaction included due to orthology with S. cerevisiae gene, added by getModelFromHomology

127. ribose-5-phosphate isomerase (y000982), EC 5.3.1.6
   D-ribulose 5-phosphate <=> ribose-5-phosphate  (cytoplasm)
   Genes: YALI0B06941g
   Evidence: PMID 9763699
   Note: Reaction included due to bidirectional BLAST with S. cerevisiae gene, added by getModelFromHomology

128. phosphoribosylpyrophosphate synthetase (y000916), EC 2.7.6.1
   ATP + ribose-5-phosphate => AMP + H+ + PRPP  (cytoplasm)
   Genes: (YALI0E32351g and YALI0B00836g) or (YALI0F25047g and YALI0B13552g)
   Evidence: PMID 10212224
   Note: Reaction included due to orthology and bidirectional BLAST with S. cerevisiae gene, added by getModelFromHomology, manual curated grRules

129. ATP phosphoribosyltransferase (y000225), EC 2.4.2.17
   ATP + PRPP => diphosphate + 5-phosphoribosyl-ATP  (cytoplasm)
   Genes: YALI0C05170g
   Note: Reaction included due to bidirectional BLAST with S. cerevisiae gene, added by getModelFromHomology

130. phosphoribosyl-ATP pyrophosphatase (y000910), EC 1.1.1.23, 3.5.4.19, 3.6.1.31
   H2O + 5-phosphoribosyl-ATP => diphosphate + H+ + 1-(5-phosphoribosyl)-5'-AMP  (cytoplasm)
   Genes: YALI0A15950g
   Note: Reaction included due to bidirectional BLAST with S. cerevisiae gene, added by getModelFromHomology

131. phosphoribosyl-AMP cyclohydrolase (y000909), EC 1.1.1.23, 3.5.4.19, 3.6.1.31
   H2O + 1-(5-phosphoribosyl)-5'-AMP => 1-(5-phospho-D-ribosyl)-5-[(5-phospho-D-ribosylamino)methylideneamino]imidazole-4-carboxamide  (cytoplasm)
   Genes: YALI0A15950g
   Evidence: PMID 7049842
   Note: Reaction included due to bidirectional BLAST with S. cerevisiae gene, added by getModelFromHomology

132. 1-(5-phosphoribosyl)-5-[(5-phosphoribosylamino)methylideneamino)imidazole-4-carboxamide isomerase (y000007), EC 5.3.1.16
   1-(5-phospho-D-ribosyl)-5-[(5-phospho-D-ribosylamino)methylideneamino]imidazole-4-carboxamide => 5-[(5-phospho-1-deoxy-D-ribulos-1-ylamino)methylideneamino]-1-(5-phospho-D-ribosyl)imidazole-4-carboxamide  (cytoplasm)
   Genes: YALI0F05192g
   Note: Reaction included due to orthology and bidirectional BLAST with S. cerevisiae gene, added by getModelFromHomology

133. ribulose 5-phosphate 3-epimerase (y000984), EC 5.1.3.1
   D-ribulose 5-phosphate <=> D-xylulose 5-phosphate  (cytoplasm)
   Genes: YALI0C11880g
   Evidence: PMID 9032985
   Note: Reaction included due to orthology and bidirectional BLAST with S. cerevisiae gene, added by getModelFromHomology

134. raffinose invertase (y004042), EC 5.3.1.16
   raffinose => D-fructose + melibiose  (extracellular)
   Genes: YALI0F05192g
   Evidence: PMID 4967422
   Note: Reaction included due to orthology and bidirectional BLAST with S. cerevisiae gene, added by getModelFromHomology

135. arginase (y000206), EC 3.5.3.1
   H2O + L-arginine => ornithine + urea  (cytoplasm)
   Genes: YALI0E07535g
   Note: Reaction included due to orthology and bidirectional BLAST with S. cerevisiae gene, added by getModelFromHomology

136. ornithine carbamoyltransferase (y000816), EC 2.1.3.3
   carbamoyl phosphate + ornithine => H+ + L-citrulline + phosphate  (cytoplasm)
   Genes: YALI0D14894g
   Note: Reaction included due to orthology and bidirectional BLAST with S. cerevisiae gene, added by getModelFromHomology

137. argininosuccinate synthase (y000208), EC 6.3.4.5
   ATP + L-aspartate + L-citrulline <=> (N(omega)-L-arginino)succinic acid + AMP + diphosphate + H+  (cytoplasm)
   Evidence: PMID 35347
   Note: Identified by MENECO to produce biomass components

138. argininosuccinate lyase (y000207), EC 4.3.2.1
   (N(omega)-L-arginino)succinic acid <=> fumarate + L-arginine  (cytoplasm)
   Genes: YALI0D26367g
   Note: Reaction included due to orthology and bidirectional BLAST with S. cerevisiae gene, added by getModelFromHomology